A KEGG organism pathway
Organism: Streptococcus agalactiae COH1 (Prokaryotes > Bacteria > Bacilli > Streptococcus)
The steps and any description are KEGG's general ones. This genome's genes are matched to them by orthology.

[Reaction sequence 1 (genes listed for only part of it)]
1. GTP => Formamidopyrimidine nucleoside triphosphate. GTP + H2O <=> Formamidopyrimidine nucleoside triphosphate (R00428, EC 3.5.4.16). Catalysed by GTP cyclohydrolase IA: GBSCOH1_1022.
2. Formamidopyrimidine nucleoside triphosphate => 2,5-Diaminopyrimidine nucleoside triphosphate. Formamidopyrimidine nucleoside triphosphate + H2O <=> 2,5-Diaminopyrimidine nucleoside triphosphate + Formate (R05046, EC 3.5.4.16). Catalysed by GTP cyclohydrolase IA: GBSCOH1_1022.
3. 2,5-Diaminopyrimidine nucleoside triphosphate <=> 2,5-Diamino-6-(5'-triphosphoryl-3',4'-trihydroxy-2'-oxopentyl)-amino-4-oxopyrimidine (R05048, EC 3.5.4.16). Catalysed by GTP cyclohydrolase IA: GBSCOH1_1022.
4. 2,5-Diamino-6-(5'-triphosphoryl-3',4'-trihydroxy-2'-oxopentyl)-amino-4-oxopyrimidine => 7,8-Dihydroneopterin 3'-triphosphate. 7,8-Dihydroneopterin 3'-triphosphate + H2O <=> 2,5-Diamino-6-(5'-triphosphoryl-3',4'-trihydroxy-2'-oxopentyl)-amino-4-oxopyrimidine (R04639, EC 3.5.4.16). Catalysed by GTP cyclohydrolase IA: GBSCOH1_1022.
5. 7,8-Dihydroneopterin 3'-triphosphate => Dihydroneopterin phosphate. Reaction R04638. No gene is listed for this step.
6. Dihydroneopterin phosphate => 7,8-Dihydroneopterin. Reaction R04621. No gene is listed for this step.
7. 7,8-Dihydroneopterin => 6-(Hydroxymethyl)-7,8-dihydropterin. 7,8-Dihydroneopterin <=> Glycolaldehyde + 6-(Hydroxymethyl)-7,8-dihydropterin (R03504, EC 4.1.2.25). Catalysed by 7,8-dihydroneopterin aldolase/epimerase/oxygenase: GBSCOH1_1020.
8. 6-(Hydroxymethyl)-7,8-dihydropterin => 6-Hydroxymethyl-7,8-dihydropterin diphosphate. ATP + 6-(Hydroxymethyl)-7,8-dihydropterin <=> AMP + 6-Hydroxymethyl-7,8-dihydropterin diphosphate (R03503, EC 2.7.6.3). Catalysed by 2-amino-4-hydroxy-6-hydroxymethyldihydropteridine diphosphokinase: GBSCOH1_1019.
9. From the product of step 7: 6-(Hydroxymethyl)-7,8-dihydropterin => Dihydropteroate. 6-(Hydroxymethyl)-7,8-dihydropterin + 4-Aminobenzoate <=> Dihydropteroate + H2O (R03066, EC 2.5.1.15). Catalysed by dihydropteroate synthase: GBSCOH1_1021.
10. From the product of step 8: 6-Hydroxymethyl-7,8-dihydropterin diphosphate => Dihydropteroate. 6-Hydroxymethyl-7,8-dihydropterin diphosphate + 4-Aminobenzoate <=> Diphosphate + Dihydropteroate (R03067, EC 2.5.1.15). Catalysed by dihydropteroate synthase: GBSCOH1_1021.
11. Dihydropteroate => Dihydrofolate. ATP + Dihydropteroate + L-Glutamate <=> ADP + Orthophosphate + Dihydrofolate (R02237, EC 6.3.2.12, 6.3.2.17). Catalysed by dihydrofolate synthase / folylpolyglutamate synthase: GBSCOH1_1023.
12. Dihydrofolate <=> Tetrahydrofolate. Tetrahydrofolate + NAD+ <=> Dihydrofolate + NADH + H+ (R00936, EC 1.5.1.3). Catalysed by dihydrofolate reductase: GBSCOH1_1174. Alternatively: Tetrahydrofolate + NADP+ <=> Dihydrofolate + NADPH + H+ (R00939, EC 1.5.1.3). Catalysed by dihydrofolate reductase: GBSCOH1_1174.

[Further reactions]
GTP => 2,5-Diamino-6-(5-phospho-D-ribosylamino)pyrimidin-4(3H)-one. GTP + 4 H2O <=> Formate + 2,5-Diamino-6-(5-phospho-D-ribosylamino)pyrimidin-4(3H)-one + 2 Orthophosphate (R00425, EC 3.5.4.25). Catalysed by 3,4-dihydroxy 2-butanone 4-phosphate synthase / GTP cyclohydrolase II: GBSCOH1_0675.
7,8-Dihydroneopterin => 7,8-Dihydroxanthopterin. 7,8-Dihydroneopterin + Oxygen <=> 7,8-Dihydroxanthopterin + Formate + Glycolaldehyde (R11037, EC 1.13.11.81). Catalysed by 7,8-dihydroneopterin aldolase/epimerase/oxygenase: GBSCOH1_1020.
7,8-Dihydroneopterin <=> 7,8-Dihydromonapterin (R11073, EC 5.1.99.8). Catalysed by 7,8-dihydroneopterin aldolase/epimerase/oxygenase: GBSCOH1_1020.
Dihydrofolate <=> Folate. Dihydrofolate + NAD+ <=> Folate + NADH + H+ (R02235, EC 1.5.1.3). Catalysed by dihydrofolate reductase: GBSCOH1_1174.
Folate => Tetrahydrofolate. Tetrahydrofolate + 2 NAD+ <=> Folate + 2 NADH + 2 H+ (R00937, EC 1.5.1.3). Catalysed by dihydrofolate reductase: GBSCOH1_1174.
Tetrahydrofolate <=> THF-L-glutamate. ATP + Tetrahydrofolate + L-Glutamate <=> ADP + Orthophosphate + THF-L-glutamate (R00942, EC 6.3.2.17). Catalysed by dihydrofolate synthase / folylpolyglutamate synthase: GBSCOH1_1023.
Folate => Tetrahydrofolate. Tetrahydrofolate + 2 NADP+ <=> Folate + 2 NADPH + 2 H+ (R00940, EC 1.5.1.3). Catalysed by dihydrofolate reductase: GBSCOH1_1174.
Dihydrofolate <=> Folate. Dihydrofolate + NADP+ <=> Folate + NADPH + H+ (R02236, EC 1.5.1.3). Catalysed by dihydrofolate reductase: GBSCOH1_1174.
7,8-Dihydrobiopterin => Tetrahydrobiopterin. Tetrahydrobiopterin + NADP+ <=> 7,8-Dihydrobiopterin + NADPH + H+ (R11765, EC 1.5.1.3). Catalysed by dihydrofolate reductase: GBSCOH1_1174.
Chorismate => 4-Amino-4-deoxychorismate. Chorismate + L-Glutamine <=> 4-Amino-4-deoxychorismate + L-Glutamate (R01716, EC 2.6.1.85). Catalysed by para-aminobenzoate synthetase / 4-amino-4-deoxychorismate lyase: GBSCOH1_1385.
4-Amino-4-deoxychorismate => 4-Aminobenzoate. 4-Amino-4-deoxychorismate <=> 4-Aminobenzoate + Pyruvate (R05553, EC 4.1.3.38). Catalysed by para-aminobenzoate synthetase / 4-amino-4-deoxychorismate lyase: GBSCOH1_1385.
THF-polyglutamate <=> THF-polyglutamate. ATP + THF-polyglutamate(n) + L-Glutamate <=> ADP + Orthophosphate + THF-polyglutamate(n+1) (R04241, EC 6.3.2.17). Catalysed by dihydrofolate synthase / folylpolyglutamate synthase: GBSCOH1_1023.

The pathway described above: Folate biosynthesis - Streptococcus agalactiae COH1
KEGG pathway sagt00790
Class: Metabolism > Metabolism of cofactors and vitamins
